One subsystem of AGORA 1.03 Bacillus amyloliquefaciens subsp. amyloliquefaciens DC-12, a genome-scale metabolic model of Bacillus amyloliquefaciens subsp. amyloliquefaciens DC-12: 24 reactions and 16 genes.

reaction | equation | compartment | EC | gene rule | PMID
Carbamoyl-Phosphate Synthase (Glutamine-Hydrolysing) | 2 ATP + L-glutamine + H2O + Bicarbonate -> 2 ADP + Carbamoyl phosphate + L-glutamate(1-) + 2 H+ + phosphate | cytosol | 6.3.5.5 | g.207940.CDS.2326 | -
aspartate carbamoyltransferase | L-aspartate(1-) + Carbamoyl phosphate -> N-Carbamoyl-L-aspartate + H+ + phosphate | cytosol | 2.1.3.2 | g.207940.CDS.702 | -
Dihydroorotase | (S)-dihydroorotate + H2O <-> N-Carbamoyl-L-aspartate + H+ | cytosol | 3.5.2.3 | g.207940.CDS.344 or g.207940.CDS.2017 | -
CTP Synthase (Glutamine) | ATP + L-glutamine + H2O + UTP -> ADP + CTP + L-glutamate(1-) + 2 H+ + phosphate | cytosol | 6.3.4.2 | g.207940.CDS.2326 or g.207940.CDS.2190 | -
dihydoorotic acid dehydrogenase (quinone8) | (S)-dihydroorotate + Ubiquinone-8 -> Orotate + Ubiquinol-8 | cytosol | - | g.207940.CDS.521 and g.207940.CDS.764 | -
Orotidine-5-phosphate pyrophosphate phosphoribosyltransferase | Orotate + 5-Phospho-alpha-D-ribose 1-diphosphate -> Orotidine 5-phosphate + Diphosphate | cytosol | - | g.207940.CDS.132 or g.207940.CDS.3613 | -
Orotidine-5-Phosphate Decarboxylase | H+ + Orotidine 5-phosphate -> CO2 + UMP | cytosol | 4.1.1.23 | g.207940.CDS.894 | -
dihydroorotic acid (menaquinone-8) | (S)-dihydroorotate + Menaquinone 8 -> Menaquinol 8 + Orotate | cytosol | - | g.207940.CDS.521 and g.207940.CDS.764 | -
thymidine kinase GTPThymidine | GTP + Thymidine -> dTMP + GDP + H+ | cytosol | - | - | -
Uridine Kinase (ATP:Uridine) | ATP + Uridine -> ADP + H+ + UMP | cytosol | 2.7.1.213, 2.7.1.48 | g.207940.CDS.1885 | -
cytidine kinase (dCTP:Cytidine) | Cytidine + dCTP -> CMP + dCDP + H+ | cytosol | - | g.207940.CDS.1885 | -
cytidine kinase (dUTP:Cytidine) | Cytidine + dUTP -> CMP + dUDP + H+ | cytosol | - | g.207940.CDS.1885 | -
cytidine kinase (dATP:Cytidine) | Cytidine + dATP -> CMP + dADP + H+ | cytosol | - | g.207940.CDS.1885 | -
cytidine kinase (dGTP:Cytidine) | Cytidine + dGTP -> CMP + dGDP + H+ | cytosol | - | g.207940.CDS.1885 | -
cytidine kinase (dTTP:Cytidine) | Cytidine + dTTP -> CMP + dTDP + H+ | cytosol | - | g.207940.CDS.1885 | -
uridine kinase (GTP:Uridine) | GTP + Uridine -> GDP + H+ + UMP | cytosol | 2.7.1.48 | g.207940.CDS.1885 | -
Urik3 | ITP(3-) + Uridine -> H+ + IDP(3-) + UMP | cytosol | 2.7.1.48 | g.207940.CDS.1885 | -
uridine kinase (UTP:Uridine) | Uridine + UTP -> H+ + UDP + UMP | cytosol | - | g.207940.CDS.1885 | -
uridine kinase (dCTP:Uridine) | dCTP + Uridine -> dCDP + H+ + UMP | cytosol | - | g.207940.CDS.1885 | -
uridine kinase (dUTP:Uridine) | dUTP + Uridine -> dUDP + H+ + UMP | cytosol | - | g.207940.CDS.1885 | -
uridine kinase (dATP:Uridine) | dATP + Uridine -> dADP + H+ + UMP | cytosol | - | g.207940.CDS.1885 | -
uridine kinase (dGTP:Uridine) | dGTP + Uridine -> dGDP + H+ + UMP | cytosol | - | g.207940.CDS.1885 | -
uridine kinase (dTTP:Uridine) | dTTP + Uridine -> dTDP + H+ + UMP | cytosol | - | g.207940.CDS.1885 | -
yUMP synthetase | alpha-D-Ribose 5-phosphate + uracil <-> H2O + Pseudouridine 5-phosphate | cytosol | - | (g.207940.CDS.1497 and g.207940.CDS.4133) or unknown genes and g.207940.CDS.2510 and g.207940.CDS.736 and g.207940.CDS.1658 and unknown gene) | -

Subsystem: Pyrimidine synthesis